Novobiocin biosynthesis in Pseudomonas aeruginosa (strain PA7)
Subsystem of Path2Models BMID000000141162, a genome-scale metabolic model of Pseudomonas aeruginosa (strain PA7). It holds 1 reaction and 5 genes.
The model assigns no subsystems; reactions are grouped by the KEGG pathway of their KEGG reaction, so a group may be only a fragment of its pathway. Arrows are two-way because the pipeline did not curate directions.

- 2-oxoglutarate + L-tyrosine zwitterion <-> 3-(4-hydroxyphenyl)pyruvate + L-glutamate in the intracellular. L-tyrosine:2-oxoglutarate aminotransferase (EC 2.6.1.1, 2.6.1.5, 2.6.1.57, 2.6.1.9), encoded by PSPA7_1964 or PSPA7_2705 or PSPA7_5019 or PSPA7_1989 or PSPA7_4646.

Genes: PSPA7_1964, PSPA7_2705, PSPA7_5019, PSPA7_1989, PSPA7_4646